AGORA2 Escherichia coli P0304816 15, a genome-scale metabolic model of Escherichia coli P0304816 15: subsystems with one or two reactions

Carbon fixation pathways in prokaryotes
1. 3-Hydroxypropionyl-CoA hydro-lyase
   3-hydroxypropanoyl-CoA(4-) ⇌ H2O + acryloyl-CoA(4-)  (cytosol)
   Genes: ECP030481615_RS20910 or ECP030481615_RS12550

Benzoate degradation
1. 3-oxoadipyl-CoA thiolase, EC 2.3.1.174
   CoA + 3-Oxoadipyl-CoA → Acetyl-CoA + Succinyl-CoA  (cytosol)

Aminobenzoate degradation
1. 4-Nitrophenyl phosphate phosphohydrolase, EC 3.1.3.1, 3.1.3.2, 3.1.3.41
   4-nitrophenyl phosphate(2-) + H2O → H+ + phosphate + 4-Hydroxynitrobenzene, p-Nitrophenol  (cytosol)
   Genes: ECP030481615_RS01950
2. Acylamide aminohydrolase, EC 3.5.1.4
   Benzamide + H2O → benzoate + Ammonium  (cytosol)
   Genes: ECP030481615_RS01040

Beta-alanine metabolism
1. Aminobutyraldehyde Dehydrogenase, EC 1.2.1.-, 1.2.1.19, 1.2.1.3
   4-Aminobutanal + H2O + NAD+ → 4-Aminobutanoate + 2 H+ + NADH  (cytosol)
   Genes: ECP030481615_RS08040
2. Aspartate 1-Decarboxylase, EC 4.1.1.11, 4.1.1.15
   L-aspartate + H+ → beta-alanine + CO2  (cytosol)
   Genes: 1116191.3.95.peg

Transport, extracellular
1. Benzamide diffusion extracellular to periplasm
   Benzamide [extracellular space] ⇌ Benzamide [periplasm]

Biosynthesis of siderophore group nonribosomal peptides
1. isochorismatase, EC 3.3.2.1
   H2O + Isochorismate → 2,3-Dihydro-2,3-dihydroxybenzoate + Pyruvate  (cytosol)
   Genes: ECP030481615_RS03050
2. 2,3-dihydro-2,3-dihydroxybenzoate dehydrogenase, EC 1.3.1.28
   2,3-Dihydro-2,3-dihydroxybenzoate + NAD+ ⇌ 2,3-Dihydroxybenzoate + H+ + NADH  (cytosol)
   Genes: ECP030481615_RS03055

Nucleotide sugar metabolism
1. Glucose-1-Phosphate Thymidylyltransferase, EC 2.7.7.24
   dTTP + D-Glucose 1-phosphate + H+ → dTDP-glucose(2-) + Diphosphate  (cytosol)
   Genes: ECP030481615_RS01855 or ECP030481615_RS20585 or ECP030481615_RS11060
2. DTDPglucose 4, 6-Dehydratase, EC 4.2.1.46
   dTDP-glucose(2-) → dTDP-4-dehydro-6-deoxy-alpha-D-glucose(2-) + H2O  (cytosol)
   Genes: ECP030481615_RS11070 or ECP030481615_RS20580

Heparan sulfate degradation
1. B-galactosidase (Lactulose)
   H2O + Lactulose → D-Fructose + D-Galactose  (cytosol)
   Genes: 1116191.3.356_12.peg

tRNA Charging
1. glutamyl-tRNA reductase, EC 1.2.1.70
   L-Glutamyl-tRNA(Glu) + H+ + NADPH → L-Glutamate 1-semialdehyde + NADP+ + tRNA (Glu)  (cytosol)
   Genes: ECP030481615_RS06850
2. Glutamyl-tRNA synthetase, EC 6.1.1.17
   ATP + L-glutamate + tRNA (Glu) → AMP + L-Glutamyl-tRNA(Glu) + Diphosphate  (cytosol)
   Genes: ECP030481615_RS12785

Miscellaneous
1. Carboxylic Acid Dissociation, EC 4.2.1.1
   CO2 + H2O ⇌ H+ + Bicarbonate  (cytosol)
   Genes: ECP030481615_RS00450 or ECP030481615_RS01760

Squalene and cholesterol synthesis
1. Isopentenyl-Diphosphate D-Isomerase, EC 5.3.3.2
   Isopentenyl diphosphate ⇌ Dimethylallyl diphosphate  (cytosol)
   Genes: ECP030481615_RS15720

Oxidative phosphorylation
1. Inorganic Diphosphatase, EC 3.6.1.1
   H2O + Diphosphate → H+ + 2 phosphate  (cytosol)
   Genes: ECP030481615_RS22955

Selenoamino acid metabolism
1. Selenophosphate Synthase, EC 2.7.9.3
   ATP + H2O + Selenide → AMP + phosphate + Selenophosphate  (cytosol)
   Genes: ECP030481615_RS09640

Naphthalene degradation
1. Acetyl-CoA:acetoacetyl-CoA transferase, alpha subunit (EC 2.8.3.8), EC 2.8.3.-
   Naphthyl-2-methyl-succinic acid + Succinyl-CoA ⇌ Naphthyl-2-methyl-succinyl-CoA + Succinate  (cytosol)
   Genes: ECP030481615_RS09265 and ECP030481615_RS09265